One subsystem of phaeogem Ectocarpus sp3 FEMALE, a genome-scale metabolic model of Ectocarpus: 4 reactions and 27 genes.

reaction | equation | compartment | EC | gene rule | PMID
sn-Glycerol-3-phosphate:NAD+ 2-oxidoreductase | glycerone phosphate + NAD(P)H + H+ → sn-glycerol 3-phosphate + NAD(P)+ | cytosol | - | Ecto_sp3_F_contig3446_9778_1 | -
stearoyl-glycerol-3-phosphate O-acyltransferase | an acyl-CoA + sn-glycerol 3-phosphate → a 2-lysophosphatidate + coenzyme A | cytosol | - | (Ecto_sp3_F_contig11019_907_1) or (Ecto_sp3_F_contig997_17982_1) or (Ecto_sp3_F_contig8110_16302_1) or (Ecto_sp3_F_contig6402_14458_1) or (Ecto_sp3_F_contig790_16059_1) | -
1-acylglycerol-3-phosphate O-acyltransferase | an acyl-CoA + a 2-lysophosphatidate → a phosphatidate + coenzyme A | cytosol | - | (Ecto_sp3_F_contig3977_10733_1) or (Ecto_sp3_F_contig6188_14203_1) or (Ecto_sp3_F_contig2729_8150_1) or (Ecto_sp3_F_contig9805_17860_1) or (Ecto_sp3_F_contig2216_6689_1) or (Ecto_sp3_F_contig6919_15010_1) or (Ecto_sp3_F_contig2636_7928_1) or (Ecto_sp3_F_contig520_12798_1) or (Ecto_sp3_F_contig378_10392_1) or (Ecto_sp3_F_contig23741_7174_1) or (Ecto_sp3_F_contig1426_3110_1) or (Ecto_sp3_F_contig673_14810_1) or (Ecto_sp3_F_contig303_8913_1) or (Ecto_sp3_F_contig9760_17829_1) or (Ecto_sp3_F_contig6715_14791_1) or (Ecto_sp3_F_contig673_14810_1 and Ecto_sp3_F_contig3977_10733_1) | -
phosphatidate cytidylyltransferase | CTP + a phosphatidate + H+ → a CDP-diacylglycerol + diphosphate | cytosol | - | (Ecto_sp3_F_contig2544_7660_1) or (Ecto_sp3_F_contig9864_17905_1) or (Ecto_sp3_F_contig298_8783_1) or (Ecto_sp3_F_contig11277_1111_1) or (Ecto_sp3_F_contig14967_3506_1 and Ecto_sp3_F_contig8699_16870_1) or (Ecto_sp3_F_contig9864_17905_1 and Ecto_sp3_F_contig2544_7660_1) | -

Subsystem: CDP-diacylglycerol biosynthesis I